Energy Production and Conversion in an organism or community that the file does not name
Subsystem of SRR9220240.asm1 (Gibbons-Lab/2021_microbiome_course_data), a genome-scale metabolic model of an organism or community that the file does not name. It holds 11 reactions and 9 genes.
The model file names no subsystems; reactions are grouped by the subsystem or pathway that their identifiers have in BiGG, VMH, KEGG or MetaCyc, so a group may be only a fragment of its pathway.

reaction | equation | compartment | EC | gene rule | PMID
6PHBG2: Salicin 6-phosphate glucohydrolase | H2O + Salicin 6-phosphate <=> 2-(Hydroxymethyl)phenol + Beta D glucose 6 phosphate | cytosol | - | k141_1250_260 | -
ACYP_3: Acylphosphatase (2) | Acetyl phosphate + H2O => Acetate + H+ + Phosphate | cytosol | - | k141_412_47 | -
ACS_1: Acetyl-CoA synthetase | Acetate + ATP + CoA => Acetyl-CoA + AMP + Diphosphate | cytosol | - | k141_934_64 | -
ICITRED: Isocitrate:NADP+ oxidoreductase (decarboxylating) | Isocitrate + NADP+ <=> H+ + NADPH + Oxalosuccinate | cytosol | - | k141_410_110 | -
OSUCCL: Oxalosuccinate carboxy-lyase (2-oxoglutarate-forming) | H+ + Oxalosuccinate => 2-Oxoglutarate + CO2 | cytosol | - | k141_410_110 | -
L_LACD3_1: Lactate-quinone oxidoreductase | L-Lactate + Menaquinone 7 => Menaquinol 7 + Pyruvate | cytosol | - | k141_1087_42 | -
POX3: Pyruvate:menaquinone oxidoreductase | H2O + Menaquinone 7 + Pyruvate => Acetate + CO2 + Menaquinol 7 | cytosol | - | k141_629_12 | -
MDH3_1: Malate dehydrogenase (menaquinone 7 as acceptor) | L-Malate + Menaquinone 7 => Menaquinol 7 + Oxaloacetate | cytosol | - | k141_1087_42 | -
PFK_4: Phosphofructokinase (s7p) | ATP + Sedoheptulose 7-phosphate => ADP + Sedoheptulose 1,7-bisphosphate + H+ | cytosol | - | k141_1285_47 | -
GAPD_1: Glyceraldehyde-3-phosphate dehydrogenase | Glyceraldehyde 3-phosphate + NAD+ + Phosphate => 3-Phospho-D-glyceroyl phosphate + NADH + H+ | cytosol | - | k141_1864_48 | -
GAPDy: Glyceraldehyde-3-phosphate dehydrogenase (NADP) | 3-Phospho-D-glyceroyl phosphate + NADPH + H+ => Glyceraldehyde 3-phosphate + NADP+ + Phosphate | cytosol | - | k141_1250_288 | -